Aminobenzoate degradation in Lactiplantibacillus plantarum
Subsystem of Lactobacillus plantarum strain FlyG2.1.8 (Tjmoutinho/Lactobacillus), a genome-scale metabolic model of Lactiplantibacillus plantarum. It holds 3 reactions and 2 genes.
The model file names no subsystems; reactions are grouped by the subsystem or pathway that their identifiers have in BiGG, VMH, KEGG or MetaCyc, so a group may be only a fragment of its pathway.

- H2O + Benzamide -> NH3 + Benzoate in the cytosol. Acylamide aminohydrolase (EC 3.5.1.4), encoded by 1590_._603_._peg_._917.
- H2O + DNTP <-> H+ + PNP + DETP in the cytosol. rxn03721 (EC 3.1.8.1), encoded by 1590_._603_._peg_._1959.
- H2O + Paraoxon <-> H+ + PNP + Diethylphosphoric acid in the cytosol. rxn03837 (EC 3.1.8.1), encoded by 1590_._603_._peg_._1959.

Genes: 1590_._603_._peg_._917, 1590_._603_._peg_._1959